One subsystem of 2702.497 (emmamglass/bacterialvaginosis_interactions), a genome-scale metabolic model of Gardnerella vaginalis: 4 reactions and 4 genes.
The model file names no subsystems; reactions are grouped by the subsystem or pathway that their identifiers have in BiGG, VMH, KEGG or MetaCyc, so a group may be only a fragment of its pathway.
Identifiers like gva:HMPREF0424_0867 are KEGG genes, often of other species, which seem to stand in for this genome's matching genes.

1. Complex_II, EC 1.3.5.1
   Succinate + Q ⇌ Fumarate + QH2  (cytosol)
   Genes: gva:HMPREF0424_0867 or gva:HMPREF0424_0636

2. Fumarate Hydratase, EC 4.2.1.2
   L-Malate ⇌ H2O + Fumarate  (cytosol)
   Genes: ccv:CCV52592_0433

3. Malate Dehydrogenase (Nad), EC 1.1.1.299, 1.1.1.37
   L-Malate + NAD ⇌ Oxaloacetate + NADH + H+  (cytosol)
   Genes: gva:HMPREF0424_0584

4. Acetyl-Coa:Oxaloacetate C-Acetyltransferase [(Pro-S)-Carboxymethyl-Forming, Adp-Phosphorylating], EC 2.3.3.8
   Citrate + ATP + CoA ⇌ ADP + Phosphate + Acetyl-CoA + Oxaloacetate  (cytosol)

Genes: gva:HMPREF0424_0867, gva:HMPREF0424_0636, gva:HMPREF0424_0584, ccv:CCV52592_0433

Subsystem: Citrate cycle (TCA cycle)